One subsystem of blankName (saracardoso/Metabolic_Models), a genome-scale metabolic model of Homo sapiens: 21 reactions and 45 genes.

- ATP + CoA + propanoate -> AMP + PPi + propanoyl-CoA in the cytosol. MAR00153 (EC 6.2.1.17, 6.2.1.1, 3.1.2.2), encoded by ACSS3 or ACSS2 or ACSS1. PMID 11013297, 11013297, 10843999, 11150295, 1924964, 2009071, 7341659. Closed in the default model.
- AMP + H+ + propanoyl-CoA -> CoA + propinol adenylate in the cytosol. MAR04331 (EC 6.2.1.17, 6.2.1.1), encoded by ACSS3 or ACSS2 or ACSS1. PMID 10843999, 1924964, 2009071, 2884217, 7341659. Closed in the default model.
- H2O + OAA + propanoyl-CoA -> 2-methylcitrate + CoA + H+ in the cytosol. MAR08078, no gene assigned.
- 2-oxobutyrate + CoA + NAD+ -> CO2 + NADH + propanoyl-CoA in the mitochondria. MAR03800 (EC 1.2.7.2), encoded by BCKDHB and DLD and DBT and BCKDHA. PMID 2649080, 283398, 3718468, 9381974.
- FAD + propanoyl-CoA -> acrylyl-CoA + FADH2 in the mitochondria. MAR03212 (EC 1.3.99.3), encoded by ACAD10 or ACADM or ACADS or ACAD8 or ACAD9 or ACADSB or ACAD11.
- AMP + PPi + propanoyl-CoA <-> ATP + CoA + propanoate in the mitochondria. MAR03797 (EC 6.2.1.17), encoded by ACSS3 or ACSS2 or ACSS1. PMID 10843999, 11150295, 1924964, 2009071, 7341659.
- ATP + H+ + propanoate -> PPi + propinol adenylate in the mitochondria. MAR04460 (EC 6.2.1.1, 6.2.1.17), encoded by ACSS3 or ACSS2 or ACSS1. PMID 10843999, 1924964, 2009071, 2884217, 7341659. Closed in the default model.
- 2 propanoyl-CoA <-> CoA + 2-Methyl-3-Oxo-Valeryl Coenzyme A in the mitochondria. Formation of 2-Methyl-3-Oxo-Valeryl Coa (EC 2.3.1.9), encoded by ACAT1.
- H2O + 2-Methyl-3-Oxo-Valeryl Coenzyme A -> CoA + H+ + 2-Methyl-3-Oxo-Valerate in the mitochondria. Formation of 2-Methyl-3-Oxo-Valerate, no gene assigned.
- H+ + malonyl-CoA -> acetyl-CoA + CO2 in the cytosol. MAR04105 (EC 4.1.1.9), encoded by MLYCD. PMID 101148, 10455107, 15003260, 4180063, 4731972, 5578610, 9869665.
- H+ + malonyl-CoA -> acetyl-CoA + CO2 in the mitochondria. MAR04106 (EC 4.1.1.9), encoded by MLYCD. PMID 101148, 10455107, 15003260, 4180063, 4731972, 5578610, 9869665.
- H+ + malonyl-CoA -> acetyl-CoA + CO2 in the peroxisome. MAR04107 (EC 4.1.1.9), encoded by MLYCD. PMID 101148, 10455107, 15003260, 4180063, 4731972, 5578610, 9869665.
- ATP + H+ + propanoate -> PPi + propinol adenylate in the cytosol. MAR04459 (EC 6.2.1.1, 6.2.1.17), encoded by ACSS3 or ACSS2 or ACSS1. PMID 10843999, 1924964, 2009071, 2884217, 7341659. Closed in the default model.
- acetoacetate + H+ -> acetone + CO2 in the mitochondria. MAR04464 (EC 4.1.1.4), no gene assigned. PMID 4076528, 4624981, 963888.
- 3-hydroxypropionyl-CoA + H2O -> CoA + H+ + hydracrylate in the mitochondria. MAR04741 (EC 3.1.2.4), encoded by HIBCH. PMID 10989434, 8188708, 8824301.
- hydracrylate + NAD+ -> 3-oxopropanoate + H+ + NADH in the mitochondria. MAR04497 (EC 1.1.1.59), encoded by DHCR24. PMID 13672942.
- 3-oxopropanoate + CoA + NAD+ -> acetyl-CoA + CO2 + NADH in the mitochondria. MAR04282 (EC 1.2.1.18, 1.2.1.27), encoded by ALDH6A1. PMID 10989432, 1527093, 2768248, 4285894. Closed in the default model.
- 2 H+ + malonyl-CoA + NADPH -> H2O + NADP+ + 3-oxopropionyl-CoA in the mitochondria. MAR09803, no gene assigned. Closed in the default model.
- 3-hydroxypropionyl-CoA + NADP+ -> H+ + NADPH + 3-oxopropionyl-CoA in the mitochondria. MAR09804 (EC 1.1.1.-), encoded by HSD17B14 or HSD3B7 or DHRS2 or HTATIP2 or RDH10 or MDH1B or RDH12 or CBR4 or CTBP1 or RDH13 or BDH2 or HSD11B1L or SDR9C7 or SDR16C5 or HSD11B2 or SDR42E2 or SDR42E1 or WWOX or AKR1C1 or ADH5 or AKR1B10 or HSD17B11 or AKR1C4 or HSD17B8 or AKR1B15 or RDH14. Closed in the default model.
- ATP + CoA + propanoate -> ADP + Pi + propanoyl-CoA in the cytosol. Acetate Coenzyme A Ligase (ADP-Forming) (EC 6.2.1.13), encoded by ACSS2. PMID 10843999.
- H+ + NADH + 2-Methyl-3-Oxo-Valerate <-> NAD+ + 2-Methyl-3-Hydroxy-Valerate in the cytosol. Formation of 2-Methyl-3-Hydroxy-Valerate, no gene assigned.

Genes: ACSS3, ACSS2, ACSS1, ACAD10, ACADM, ACADS, ACAD8, ACAD9, ACADSB, ACAD11, BCKDHB, DLD, DBT, BCKDHA, MLYCD, ALDH6A1, DHCR24, HIBCH, HSD17B14, HSD3B7, DHRS2, HTATIP2, RDH10, MDH1B, RDH12, CBR4, CTBP1, RDH13, BDH2, HSD11B1L, SDR9C7, SDR16C5, HSD11B2, SDR42E2, SDR42E1, WWOX, AKR1C1, ADH5, AKR1B10, HSD17B11, AKR1C4, HSD17B8, AKR1B15, RDH14, ACAT1

Subsystem: Propanoate metabolism